Biotin metabolism in an organism or community that the file does not name
Subsystem of 2025-01-21-gap-filled-all-independent (C-CoMP-STC/GEM-mit1002), a genome-scale metabolic model of an organism or community that the file does not name. It holds 3 reactions and 2 genes.
The model file names no subsystems; reactions are grouped by the subsystem or pathway that their identifiers have in BiGG, VMH, KEGG or MetaCyc, so a group may be only a fragment of its pathway.

1. 7,8-Diaminononanoate:carbon-dioxide cyclo-ligase (rxn02277_c0), EC 6.3.3.3
   ATP + CO2 + 7-8-Diaminononanoate -> ADP + Phosphate + 3 H+ + Dethiobiotin  (cytosol)
   Genes: 1338_gene

2. 6-Carboxyhexanoyl-CoA:L-alanine C-carboxyhexanoyltransferase (decarboxylating) (rxn02297_c0), EC 2.3.1.47
   L-Alanine + H+ + Pimeloyl-CoA -> CoA + CO2 + 8-Amino-7-oxononanoate  (cytosol)
   Genes: 1336_gene

3. RXN-11484 (rxn21864_c0), EC 2.3.1.47
   L-Alanine + H+ + 7-Hydroxy-7-oxoheptanoyl-[acyl-carrier protein] -> CO2 + 8-Amino-7-oxononanoate + ACP  (cytosol)
   Genes: 1336_gene

Genes: 1338_gene, 1336_gene